Cyanoamino acid metabolism - Enterobacter sp. HK169
KEGG pathway enhk00460
Organism: Enterobacter sp. HK169 (Prokaryotes > Bacteria > Enterobacteria > Enterobacter)
Genes are placed on KEGG's reference pathway by orthology. The organism may not use every step.
Only part of this genome's gene assignments is listed here.
Class: Metabolism > Metabolism of other amino acids

## Reactions
  L-Aspartate => L-Asparagine. ATP + L-Aspartate + Ammonia <=> AMP + Diphosphate + L-Asparagine (R00483, EC 6.3.1.1). Catalysed by aspartate--ammonia ligase: asnA (EnteroDNA1_02748).
  L-Asparagine => L-Aspartate. L-Asparagine + H2O <=> L-Aspartate + Ammonia (R00485, EC 3.5.1.1). Catalysed by L-asparaginase: ansA (EnteroDNA1_00198); L-asparaginase / beta-aspartyl-peptidase: iaaA (EnteroDNA1_04120).
  Dhurrin => (S)-4-Hydroxymandelonitrile. Dhurrin + H2O <=> (S)-4-Hydroxymandelonitrile + beta-D-Glucose (R10035, EC 3.2.1.21). Catalysed by beta-glucosidase: bglX_2 (EnteroDNA1_01363).
  Glycine <=> L-Serine. 5,10-Methylenetetrahydrofolate + Glycine + H2O <=> Tetrahydrofolate + L-Serine (R00945, EC 2.1.2.1). Catalysed by glycine hydroxymethyltransferase: glyA (EnteroDNA1_01673).
  Prunasin => Mandelonitrile. Prunasin + H2O <=> Mandelonitrile + D-Glucose (R02558, EC 3.2.1.21). Catalysed by beta-glucosidase: bglX_2.
  Amygdalin => Prunasin. Prunasin + D-Glucose <=> Amygdalin + H2O (R02985, EC 3.2.1.21). Catalysed by beta-glucosidase: bglX_2.
  Lotaustralin => (2R)-2-Hydroxy-2-methylbutanenitrile. Lotaustralin + H2O <=> (2R)-2-Hydroxy-2-methylbutanenitrile + beta-D-Glucose (R10039, EC 3.2.1.21). Catalysed by beta-glucosidase: bglX_2.
  Linamarin => Acetone cyanohydrin. Linamarin + H2O <=> Acetone cyanohydrin + beta-D-Glucose (R10040, EC 3.2.1.21). Catalysed by beta-glucosidase: bglX_2.
